Inositol phosphate metabolism in Chlamydia trachomatis L2/25667R
Subsystem of Path2Models BMID000000142143, a genome-scale metabolic model of Chlamydia trachomatis L2/25667R. It holds 1 reaction and 2 genes.
The model assigns no subsystems; reactions are grouped by the KEGG pathway of their KEGG reaction, so a group may be only a fragment of its pathway. Arrows are two-way because the pipeline did not curate directions.

- glycerone phosphate <-> D-glyceraldehyde 3-phosphate in the intracellular. D-glyceraldehyde-3-phosphate aldose-ketose-isomerase (EC 5.3.1.1), encoded by L225667R_00339 or MetaCyc_GJU4_346_MONOMER. KEGG R01015.

Genes: L225667R_00339, MetaCyc_GJU4_346_MONOMER